A KEGG organism pathway
Organism: Neisseria gonorrhoeae NCCP11945 (Prokaryotes > Bacteria > Betaproteobacteria > Neisseria)
Derived from the reference map by orthology, which does not show that the pathway is active here.

Reaction sequence 1:
1. L-Glutamate => L-Glutamyl-tRNA(Glu). tRNA(Glu) + L-Glutamate + ATP <=> L-Glutamyl-tRNA(Glu) + Diphosphate + AMP (R05578, EC 6.1.1.17). Catalysed by glutamyl-tRNA synthetase: NGK_2326.
2. L-Glutamyl-tRNA(Glu) => (S)-4-Amino-5-oxopentanoate. L-Glutamyl-tRNA(Glu) + NADPH + H+ <=> (S)-4-Amino-5-oxopentanoate + tRNA(Glu) + NADP+ (R04109, EC 1.2.1.70). Catalysed by glutamyl-tRNA reductase: NGK_1655.
3. (S)-4-Amino-5-oxopentanoate => 5-Aminolevulinate. 5-Aminolevulinate <=> (S)-4-Amino-5-oxopentanoate (R02272, EC 5.4.3.8). Catalysed by glutamate-1-semialdehyde 2,1-aminomutase: NGK_0050.
4. 5-Aminolevulinate => Porphobilinogen. 2 5-Aminolevulinate <=> Porphobilinogen + 2 H2O (R00036, EC 4.2.1.24). Catalysed by porphobilinogen synthase: NGK_0545.
5. Porphobilinogen => Hydroxymethylbilane. 4 Porphobilinogen + H2O <=> Hydroxymethylbilane + 4 Ammonia (R00084, EC 2.5.1.61). Catalysed by hydroxymethylbilane synthase: NGK_0193.
6. Hydroxymethylbilane => Uroporphyrinogen III. Hydroxymethylbilane <=> Uroporphyrinogen III + H2O (R03165, EC 4.2.1.75). Catalysed by uroporphyrinogen-III synthase: NGK_0516.
7. Uroporphyrinogen III => Coproporphyrinogen III. Uroporphyrinogen III <=> Coproporphyrinogen III + 4 CO2 (R03197, EC 4.1.1.37). Catalysed by uroporphyrinogen decarboxylase: NGK_0519.
8. Coproporphyrinogen III => Protoporphyrinogen IX. Coproporphyrinogen III + 2 S-Adenosyl-L-methionine <=> Protoporphyrinogen IX + 2 CO2 + 2 L-Methionine + 2 5'-Deoxyadenosine (R06895, EC 1.3.98.3). Catalysed by oxygen-independent coproporphyrinogen III oxidase: NGK_1880.
9. Protoporphyrinogen IX => Protoporphyrin. Protoporphyrinogen IX + 3 Acceptor <=> Protoporphyrin + 3 Reduced acceptor (R12605, EC 1.3.99.-). Catalysed by protoporphyrinogen IX oxidase: NGK_2085.
10. Protoporphyrin => Heme. Protoporphyrin + Fe2+ <=> Heme + 2 H+ (R00310, EC 4.98.1.1). Catalysed by protoporphyrin/coproporphyrin ferrochelatase: NGK_0441.

Reaction sequence 2:
1. Malonyl-[acyl-carrier protein] => Malonyl-[acp] methyl ester. S-Adenosyl-L-methionine + Malonyl-[acyl-carrier protein] <=> S-Adenosyl-L-homocysteine + Malonyl-[acp] methyl ester (R09543, EC 2.1.1.197). Catalysed by malonyl-CoA O-methyltransferase: NGK_1751, NGK_2123.
2. Malonyl-[acp] methyl ester => 3-Ketoglutaryl-[acp] methyl ester. Malonyl-[acp] methyl ester + Malonyl-[acyl-carrier protein] <=> 3-Ketoglutaryl-[acp] methyl ester + CO2 + Acyl-carrier protein (R10115, EC 2.3.1.179). Catalysed by 3-oxoacyl-[acyl-carrier-protein] synthase II: NGK_1583, NGK_2519.
3. 3-Ketoglutaryl-[acp] methyl ester => 3-Hydroxyglutaryl-[acp] methyl ester. 3-Ketoglutaryl-[acp] methyl ester + NADPH + H+ <=> 3-Hydroxyglutaryl-[acp] methyl ester + NADP+ (R10116, EC 1.1.1.100). Catalysed by 3-oxoacyl-[acyl-carrier protein] reductase: NGK_1582, NGK_2642.
4. 3-Hydroxyglutaryl-[acp] methyl ester => Enoylglutaryl-[acp] methyl ester. 3-Hydroxyglutaryl-[acp] methyl ester <=> Enoylglutaryl-[acp] methyl ester + H2O (R10117, EC 4.2.1.59). Catalysed by 3-hydroxyacyl-[acyl-carrier-protein] dehydratase: NGK_2470.
5. Enoylglutaryl-[acp] methyl ester => Glutaryl-[acp] methyl ester. Enoylglutaryl-[acp] methyl ester + NADPH + H+ <=> Glutaryl-[acp] methyl ester + NADP+ (R10118, EC 1.3.1.10). Catalysed by enoyl-[acyl-carrier protein] reductase I: NGK_2053.
6. Glutaryl-[acp] methyl ester => 3-Ketopimeloyl-[acp] methyl ester. Glutaryl-[acp] methyl ester + Malonyl-[acyl-carrier protein] <=> 3-Ketopimeloyl-[acp] methyl ester + CO2 + Acyl-carrier protein (R10119, EC 2.3.1.179). Catalysed by 3-oxoacyl-[acyl-carrier-protein] synthase II: NGK_1583, NGK_2519.
7. 3-Ketopimeloyl-[acp] methyl ester => 3-Hydroxypimeloyl-[acp] methyl ester. 3-Ketopimeloyl-[acp] methyl ester + NADPH + H+ <=> 3-Hydroxypimeloyl-[acp] methyl ester + NADP+ (R10120, EC 1.1.1.100). Catalysed by 3-oxoacyl-[acyl-carrier protein] reductase: NGK_1582, NGK_2642.
8. 3-Hydroxypimeloyl-[acp] methyl ester => Enoylpimeloyl-[acp] methyl ester. 3-Hydroxypimeloyl-[acp] methyl ester <=> Enoylpimeloyl-[acp] methyl ester + H2O (R10121, EC 4.2.1.59). Catalysed by 3-hydroxyacyl-[acyl-carrier-protein] dehydratase: NGK_2470.
9. Enoylpimeloyl-[acp] methyl ester => Pimeloyl-[acyl-carrier protein] methyl ester. Enoylpimeloyl-[acp] methyl ester + NADPH + H+ <=> Pimeloyl-[acyl-carrier protein] methyl ester + NADP+ (R10122, EC 1.3.1.10). Catalysed by enoyl-[acyl-carrier protein] reductase I: NGK_2053.
10. Pimeloyl-[acyl-carrier protein] methyl ester => Pimeloyl-[acyl-carrier protein]. Pimeloyl-[acyl-carrier protein] methyl ester + H2O <=> Pimeloyl-[acyl-carrier protein] + Methanol (R09725, EC 3.1.1.85). Catalysed by pimeloyl-[acyl-carrier protein] methyl ester esterase: NGK_2124; pimeloyl-[acyl-carrier protein] methyl ester esterase: NGK_1752.

Reaction sequence 3 (genes listed for only part of it):
1. GTP => Formamidopyrimidine nucleoside triphosphate. GTP + H2O <=> Formamidopyrimidine nucleoside triphosphate (R00428, EC 3.5.4.16). Catalysed by GTP cyclohydrolase IB: NGK_0547.
2. Formamidopyrimidine nucleoside triphosphate => 2,5-Diaminopyrimidine nucleoside triphosphate. Formamidopyrimidine nucleoside triphosphate + H2O <=> 2,5-Diaminopyrimidine nucleoside triphosphate + Formate (R05046, EC 3.5.4.16). Catalysed by GTP cyclohydrolase IB: NGK_0547.
3. 2,5-Diaminopyrimidine nucleoside triphosphate <=> 2,5-Diamino-6-(5'-triphosphoryl-3',4'-trihydroxy-2'-oxopentyl)-amino-4-oxopyrimidine (R05048, EC 3.5.4.16). Catalysed by GTP cyclohydrolase IB: NGK_0547.
4. 2,5-Diamino-6-(5'-triphosphoryl-3',4'-trihydroxy-2'-oxopentyl)-amino-4-oxopyrimidine => 7,8-Dihydroneopterin 3'-triphosphate. 7,8-Dihydroneopterin 3'-triphosphate + H2O <=> 2,5-Diamino-6-(5'-triphosphoryl-3',4'-trihydroxy-2'-oxopentyl)-amino-4-oxopyrimidine (R04639, EC 3.5.4.16). Catalysed by GTP cyclohydrolase IB: NGK_0547.
5. 7,8-Dihydroneopterin 3'-triphosphate => Dihydroneopterin phosphate. 7,8-Dihydroneopterin 3'-triphosphate + H2O <=> Dihydroneopterin phosphate + Diphosphate (R04638, EC 3.6.1.67). Catalysed by dihydroneopterin triphosphate diphosphatase: NGK_0359.
6. Dihydroneopterin phosphate => 7,8-Dihydroneopterin. Reaction R04621. No gene is listed for this step.
7. 7,8-Dihydroneopterin => 6-(Hydroxymethyl)-7,8-dihydropterin. 7,8-Dihydroneopterin <=> Glycolaldehyde + 6-(Hydroxymethyl)-7,8-dihydropterin (R03504, EC 4.1.2.25). Catalysed by 7,8-dihydroneopterin aldolase/epimerase/oxygenase: NGK_0949.
8. 6-(Hydroxymethyl)-7,8-dihydropterin => 6-Hydroxymethyl-7,8-dihydropterin diphosphate. ATP + 6-(Hydroxymethyl)-7,8-dihydropterin <=> AMP + 6-Hydroxymethyl-7,8-dihydropterin diphosphate (R03503, EC 2.7.6.3). Catalysed by 2-amino-4-hydroxy-6-hydroxymethyldihydropteridine diphosphokinase: NGK_0474.
9. From the product of step 7: 6-(Hydroxymethyl)-7,8-dihydropterin => Dihydropteroate. 6-(Hydroxymethyl)-7,8-dihydropterin + 4-Aminobenzoate <=> Dihydropteroate + H2O (R03066, EC 2.5.1.15). Catalysed by dihydropteroate synthase: NGK_1569.
10. From the product of step 8: 6-Hydroxymethyl-7,8-dihydropterin diphosphate => Dihydropteroate. 6-Hydroxymethyl-7,8-dihydropterin diphosphate + 4-Aminobenzoate <=> Diphosphate + Dihydropteroate (R03067, EC 2.5.1.15). Catalysed by dihydropteroate synthase: NGK_1569.
11. Dihydropteroate => Dihydrofolate. ATP + Dihydropteroate + L-Glutamate <=> ADP + Orthophosphate + Dihydrofolate (R02237, EC 6.3.2.12, 6.3.2.17). Catalysed by dihydrofolate synthase / folylpolyglutamate synthase: NGK_0409.
12. Dihydrofolate <=> Tetrahydrofolate. Tetrahydrofolate + NAD+ <=> Dihydrofolate + NADH + H+ (R00936, EC 1.5.1.3). Catalysed by dihydrofolate reductase: NGK_2087. Alternatively: Tetrahydrofolate + NADP+ <=> Dihydrofolate + NADPH + H+ (R00939, EC 1.5.1.3). Catalysed by dihydrofolate reductase: NGK_2087.

Reaction sequence 4:
1. L-Glutamine => Carbamoyl phosphate. 2 ATP + L-Glutamine + HCO3- + H2O <=> 2 ADP + Orthophosphate + L-Glutamate + Carbamoyl phosphate (R00575, EC 6.3.5.5). Catalysed by carbamoyl-phosphate synthase large subunit: NGK_0061, NGK_0062; carbamoyl-phosphate synthase small subunit: NGK_0067.
2. Carbamoyl phosphate => N-Carbamoyl-L-aspartate. Carbamoyl phosphate + L-Aspartate <=> Orthophosphate + N-Carbamoyl-L-aspartate (R01397, EC 2.1.3.2). Catalysed by aspartate carbamoyltransferase catalytic subunit: NGK_2390; aspartate carbamoyltransferase regulatory subunit: NGK_2391.
3. N-Carbamoyl-L-aspartate => (S)-Dihydroorotate. (S)-Dihydroorotate + H2O <=> N-Carbamoyl-L-aspartate (R01993, EC 3.5.2.3). Catalysed by dihydroorotase: NGK_0392.
4. (S)-Dihydroorotate => Orotate. (S)-Dihydroorotate + Quinone <=> Orotate + Hydroquinone (R01868, EC 1.3.5.2). Catalysed by dihydroorotate dehydrogenase: NGK_2521.
5. Orotate + 5-Phospho-alpha-D-ribose 1-diphosphate => Orotidine 5'-phosphate. Orotidine 5'-phosphate + Diphosphate <=> Orotate + 5-Phospho-alpha-D-ribose 1-diphosphate (R01870, EC 2.4.2.10). Catalysed by orotate phosphoribosyltransferase: NGK_0037.
6. Orotidine 5'-phosphate => UMP. Orotidine 5'-phosphate <=> UMP + CO2 (R00965, EC 4.1.1.23). Catalysed by orotidine-5'-phosphate decarboxylase: NGK_0563.

Reaction sequence 5:
1. UMP <=> UDP. ATP + UMP <=> ADP + UDP (R00158, EC 2.7.4.22). Catalysed by uridylate kinase: NGK_2269.
2. UDP <=> UTP. ATP + UDP <=> ADP + UTP (R00156, EC 2.7.4.6). Catalysed by nucleoside-diphosphate kinase: NGK_1320.
3. UTP => CTP. ATP + UTP + Ammonia <=> ADP + Orthophosphate + CTP (R00571, EC 6.3.4.2). Catalysed by CTP synthase: NGK_0301. Alternatively: ATP + UTP + L-Glutamine + H2O <=> ADP + Orthophosphate + CTP + L-Glutamate (R00573, EC 6.3.4.2). Catalysed by CTP synthase: NGK_0301.
4. CTP <=> CDP. ATP + CDP <=> ADP + CTP (R00570, EC 2.7.4.6). Catalysed by nucleoside-diphosphate kinase: NGK_1320.

Reaction sequence 6:
1. L-Aspartate => Iminoaspartate. L-Aspartate + Oxygen <=> Iminoaspartate + Hydrogen peroxide (R00481, EC 1.4.3.16). Catalysed by L-aspartate oxidase: NGK_1861.
2. Iminoaspartate => Quinolinate. Quinolinate + 2 H2O + Orthophosphate <=> Iminoaspartate + Glycerone phosphate (R04292, EC 2.5.1.72). Catalysed by quinolinate synthase: NGK_1860.
3. Quinolinate => Nicotinate D-ribonucleotide. Nicotinate D-ribonucleotide + Diphosphate + CO2 <=> Quinolinate + 5-Phospho-alpha-D-ribose 1-diphosphate (R03348, EC 2.4.2.19). Catalysed by nicotinate-nucleotide pyrophosphorylase (carboxylating): NGK_1858.
4. Nicotinate D-ribonucleotide => Deamino-NAD+. ATP + Nicotinate D-ribonucleotide <=> Diphosphate + Deamino-NAD+ (R03005, EC 2.7.7.18). Catalysed by nicotinate-nucleotide adenylyltransferase: NGK_2542.
5. Deamino-NAD+ => NAD+. ATP + Deamino-NAD+ + Ammonia <=> AMP + Diphosphate + NAD+ (R00189, EC 6.3.1.5). Catalysed by NAD+ synthase: NGK_1255.

Reaction sequence 7:
1. Pantothenate => D-4'-Phosphopantothenate. ATP + Pantothenate <=> ADP + D-4'-Phosphopantothenate (R03018, EC 2.7.1.33). Catalysed by biotin---[acetyl-CoA-carboxylase] ligase / type III pantothenate kinase: NGK_2238.
2. D-4'-Phosphopantothenate => (R)-4'-Phosphopantothenoyl-L-cysteine. CTP + D-4'-Phosphopantothenate + L-Cysteine <=> CMP + Diphosphate + (R)-4'-Phosphopantothenoyl-L-cysteine (R04231, EC 6.3.2.5). Catalysed by phosphopantothenoylcysteine decarboxylase / phosphopantothenate---cysteine ligase: NGK_1528.
3. (R)-4'-Phosphopantothenoyl-L-cysteine => Pantetheine 4'-phosphate. (R)-4'-Phosphopantothenoyl-L-cysteine <=> Pantetheine 4'-phosphate + CO2 (R03269, EC 4.1.1.36). Catalysed by phosphopantothenoylcysteine decarboxylase / phosphopantothenate---cysteine ligase: NGK_1528.
4. Pantetheine 4'-phosphate => Dephospho-CoA. ATP + Pantetheine 4'-phosphate <=> Diphosphate + Dephospho-CoA (R03035, EC 2.7.7.3). Catalysed by pantetheine-phosphate adenylyltransferase: NGK_2547.
5. Dephospho-CoA => CoA. ATP + Dephospho-CoA <=> ADP + CoA (R00130, EC 2.7.1.24). Catalysed by dephospho-CoA kinase: NGK_2058.

Reaction sequence 8:
1. Pimeloyl-[acyl-carrier protein] => 8-Amino-7-oxononanoate. Pimeloyl-[acyl-carrier protein] + L-Alanine <=> 8-Amino-7-oxononanoate + Acyl-carrier protein + CO2 (R10124, EC 2.3.1.47). Catalysed by 8-amino-7-oxononanoate synthase: NGK_1753.
2. New starting compound: Pimeloyl-CoA => 8-Amino-7-oxononanoate. Pimeloyl-CoA + L-Alanine <=> 8-Amino-7-oxononanoate + CoA + CO2 (R03210, EC 2.3.1.47). Catalysed by 8-amino-7-oxononanoate synthase: NGK_1753.
3. 8-Amino-7-oxononanoate => 7,8-Diaminononanoate. S-Adenosyl-L-methionine + 8-Amino-7-oxononanoate <=> S-Adenosyl-4-methylthio-2-oxobutanoate + 7,8-Diaminononanoate (R03231, EC 2.6.1.62). Catalysed by adenosylmethionine---8-amino-7-oxononanoate aminotransferase: NGK_0457.
4. 7,8-Diaminononanoate => Dethiobiotin. ATP + 7,8-Diaminononanoate + CO2 <=> ADP + Orthophosphate + Dethiobiotin (R03182, EC 6.3.3.3). Catalysed by dethiobiotin synthetase: NGK_0458.
5. Dethiobiotin => Biotin. Dethiobiotin + Sulfur donor + 2 S-Adenosyl-L-methionine + 2 e- + 2 H+ <=> Biotin + 2 L-Methionine + 2 5'-Deoxyadenosine (R01078, EC 2.8.1.6). Catalysed by biotin synthase: NGK_0996.

Reaction sequence 9:
1. IMP => N6-(1,2-Dicarboxyethyl)-AMP. GTP + IMP + L-Aspartate <=> GDP + Orthophosphate + N6-(1,2-Dicarboxyethyl)-AMP (R01135, EC 6.3.4.4). Catalysed by adenylosuccinate synthase: NGK_0558.
2. N6-(1,2-Dicarboxyethyl)-AMP => AMP. N6-(1,2-Dicarboxyethyl)-AMP <=> Fumarate + AMP (R01083, EC 4.3.2.2). Catalysed by adenylosuccinate lyase: NGK_2109.
3. AMP => ADP. ATP + AMP <=> 2 ADP (R00127, EC 2.7.4.3). Catalysed by adenylate kinase: NGK_0562.
4. ADP => ATP. ATP + NDP <=> ADP + Nucleoside triphosphate (R00331, EC 2.7.4.6). Catalysed by nucleoside-diphosphate kinase: NGK_1320.

Reaction sequence 10:
1. Tetrahydrofolate => 5,10-Methylenetetrahydrofolate. 5,10-Methylenetetrahydrofolate + Glycine + H2O <=> Tetrahydrofolate + L-Serine (R00945, EC 2.1.2.1). Catalysed by glycine hydroxymethyltransferase: NGK_0939.
2. 5,10-Methylenetetrahydrofolate <=> 5,10-Methenyltetrahydrofolate. 5,10-Methylenetetrahydrofolate + NADP+ <=> 5,10-Methenyltetrahydrofolate + NADPH (R01220, EC 1.5.1.5). Catalysed by methylenetetrahydrofolate dehydrogenase (NADP+) / methenyltetrahydrofolate cyclohydrolase: NGK_2241.
3. 5,10-Methenyltetrahydrofolate <=> 10-Formyltetrahydrofolate. 5,10-Methenyltetrahydrofolate + H2O <=> 10-Formyltetrahydrofolate + H+ (R01655, EC 3.5.4.9). Catalysed by methylenetetrahydrofolate dehydrogenase (NADP+) / methenyltetrahydrofolate cyclohydrolase: NGK_2241.
4. 10-Formyltetrahydrofolate => Tetrahydrofolate. Tetrahydrofolate + Formate + ATP <=> ADP + Orthophosphate + 10-Formyltetrahydrofolate (R00943, EC 6.3.4.3). Catalysed by formate--tetrahydrofolate ligase: NGK_0086.

Reaction sequence 11:
1. Octanoyl-[acp] => [Lipoyl-carrier protein E2]-N6-octanoyl-L-lysine. Octanoyl-[acp] + Lipoyl-carrier protein E2 <=> [Lipoyl-carrier protein E2]-N6-octanoyl-L-lysine + Acyl-carrier protein (R12427, EC 2.3.1.181). Catalysed by lipoyl(octanoyl) transferase: NGK_1020.
2. [Lipoyl-carrier protein E2]-N6-octanoyl-L-lysine => Enzyme N6-(dihydrolipoyl)lysine. [Lipoyl-carrier protein E2]-N6-octanoyl-L-lysine + [Fe-S] cluster scaffold protein carrying a [4Fe-4S]2+ cluster + 2 S-Adenosyl-L-methionine + 2 Reduced [2Fe-2S] ferredoxin + 8 H+ <=> Enzyme N6-(dihydrolipoyl)lysine + [Fe-S] cluster scaffold protein + 2 Hydrogen sulfide + 4 Fe2+ + 2 L-Methionine + 2 5'-Deoxyadenosine + 2 Oxidized [2Fe-2S] ferredoxin (R12423, EC 2.8.1.8). Catalysed by lipoyl synthase: NGK_1019.
3. From the substrate of step 1: Octanoyl-[acp] => [Glycine cleavage system H]-N6-octanoyl-L-lysine. Octanoyl-[acp] + Glycine cleavage system H <=> [Glycine cleavage system H]-N6-octanoyl-L-lysine + Acyl-carrier protein (R12428, EC 2.3.1.181). Catalysed by lipoyl(octanoyl) transferase: NGK_1020.
4. [Glycine cleavage system H]-N6-octanoyl-L-lysine => Dihydrolipoylprotein. [Glycine cleavage system H]-N6-octanoyl-L-lysine + [Fe-S] cluster scaffold protein carrying a [4Fe-4S]2+ cluster + 2 S-Adenosyl-L-methionine + 2 Reduced [2Fe-2S] ferredoxin + 8 H+ <=> Dihydrolipoylprotein + [Fe-S] cluster scaffold protein + 2 Hydrogen sulfide + 4 Fe2+ + 2 L-Methionine + 2 5'-Deoxyadenosine + 2 Oxidized [2Fe-2S] ferredoxin (R12424, EC 2.8.1.8). Catalysed by lipoyl synthase: NGK_1019.

Reaction sequence 12:
1. L-Glutamate => gamma-L-Glutamyl-L-cysteine. ATP + L-Glutamate + L-Cysteine <=> ADP + Orthophosphate + gamma-L-Glutamyl-L-cysteine (R00894, EC 6.3.2.2). Catalysed by glutamate---cysteine ligase: NGK_1226.
2. gamma-L-Glutamyl-L-cysteine => Glutathione. ATP + gamma-L-Glutamyl-L-cysteine + Glycine <=> ADP + Orthophosphate + Glutathione (R00497, EC 6.3.2.3). Catalysed by glutathione synthase: NGK_0295.

Reaction sequence 13 (genes listed for only part of it):
1. GTP => 2,5-Diamino-6-(5-phospho-D-ribosylamino)pyrimidin-4(3H)-one. GTP + 4 H2O <=> Formate + 2,5-Diamino-6-(5-phospho-D-ribosylamino)pyrimidin-4(3H)-one + 2 Orthophosphate (R00425, EC 3.5.4.25). Catalysed by GTP cyclohydrolase II: NGK_1475; 3,4-dihydroxy 2-butanone 4-phosphate synthase / GTP cyclohydrolase II: NGK_1194.
2. 2,5-Diamino-6-(5-phospho-D-ribosylamino)pyrimidin-4(3H)-one => 5-Amino-6-(5'-phosphoribosylamino)uracil. 2,5-Diamino-6-(5-phospho-D-ribosylamino)pyrimidin-4(3H)-one + H2O <=> 5-Amino-6-(5'-phosphoribosylamino)uracil + Ammonia (R03459, EC 3.5.4.26). Catalysed by diaminohydroxyphosphoribosylaminopyrimidine deaminase / 5-amino-6-(5-phosphoribosylamino)uracil reductase: NGK_0126.
3. 5-Amino-6-(5'-phosphoribosylamino)uracil => 5-Amino-6-(5'-phospho-D-ribitylamino)uracil. 5-Amino-6-(5'-phospho-D-ribitylamino)uracil + NADP+ <=> 5-Amino-6-(5'-phosphoribosylamino)uracil + NADPH + H+ (R03458, EC 1.1.1.193). Catalysed by diaminohydroxyphosphoribosylaminopyrimidine deaminase / 5-amino-6-(5-phosphoribosylamino)uracil reductase: NGK_0126.
4. 5-Amino-6-(5'-phospho-D-ribitylamino)uracil => 5-Amino-6-(1-D-ribitylamino)uracil. Reaction R07280. No gene is listed for this step.
5. New starting compound: D-Ribulose 5-phosphate => L-3,4-Dihydroxybutan-2-one 4-phosphate. D-Ribulose 5-phosphate <=> L-3,4-Dihydroxybutan-2-one 4-phosphate + Formate (R07281, EC 4.1.99.12). Catalysed by 3,4-dihydroxy 2-butanone 4-phosphate synthase / GTP cyclohydrolase II: NGK_1194.
6. 5-Amino-6-(1-D-ribitylamino)uracil + L-3,4-Dihydroxybutan-2-one 4-phosphate => 6,7-Dimethyl-8-(D-ribityl)lumazine. 5-Amino-6-(1-D-ribitylamino)uracil + L-3,4-Dihydroxybutan-2-one 4-phosphate <=> 6,7-Dimethyl-8-(D-ribityl)lumazine + 2 H2O + Orthophosphate (R04457, EC 2.5.1.78). Catalysed by 6,7-dimethyl-8-ribityllumazine synthase: NGK_0394.
7. 6,7-Dimethyl-8-(D-ribityl)lumazine => Riboflavin. 2 6,7-Dimethyl-8-(D-ribityl)lumazine <=> Riboflavin + 5-Amino-6-(1-D-ribitylamino)uracil (R00066, EC 2.5.1.9). Catalysed by riboflavin synthase: NGK_1122.
8. Riboflavin => FMN. ATP + Riboflavin <=> ADP + FMN (R00549, EC 2.7.1.26). Catalysed by riboflavin kinase / FMN adenylyltransferase: NGK_0098.
9. FMN => FAD. ATP + FMN <=> Diphosphate + FAD (R00161, EC 2.7.7.2). Catalysed by riboflavin kinase / FMN adenylyltransferase: NGK_0098.

Reaction sequence 14 (genes listed for only part of it):
1. Chorismate <=> 4-Hydroxybenzoate. 4-Hydroxybenzoate + Pyruvate <=> Chorismate (R01302, EC 4.1.3.40). Catalysed by chorismate lyase: NGK_0459.
2. 4-Hydroxybenzoate + all-trans-Polyprenyl diphosphate => 4-Hydroxy-3-polyprenylbenzoate. all-trans-Polyprenyl diphosphate + 4-Hydroxybenzoate <=> 4-Hydroxy-3-polyprenylbenzoate + Diphosphate (R05000, EC 2.5.1.39). Catalysed by 4-hydroxybenzoate polyprenyltransferase: NGK_0460.
3. 4-Hydroxy-3-polyprenylbenzoate => 2-Polyprenylphenol. 2-Polyprenylphenol + CO2 <=> 4-Hydroxy-3-polyprenylbenzoate (R04985, EC 4.1.1.98). Catalysed by 4-hydroxy-3-polyprenylbenzoate decarboxylase: NGK_1573; flavin prenyltransferase: NGK_2616.
4. 2-Polyprenylphenol => 2-Polyprenyl-6-hydroxyphenol. Reaction R08768. No gene is listed for this step.
5. 2-Polyprenyl-6-hydroxyphenol => 2-Polyprenyl-6-methoxyphenol. 2-Polyprenyl-6-hydroxyphenol + S-Adenosyl-L-methionine <=> 2-Polyprenyl-6-methoxyphenol + S-Adenosyl-L-homocysteine (R08769, EC 2.1.1.222). Catalysed by 2-polyprenyl-6-hydroxyphenyl methylase / 3-demethylubiquinone-9 3-methyltransferase: NGK_2536.
6. 2-Polyprenyl-6-methoxyphenol => 2-Methoxy-6-all-trans-polyprenyl-1,4-benzoquinol. Reaction R12658. No gene is listed for this step.
7. 2-Methoxy-6-all-trans-polyprenyl-1,4-benzoquinol => 5-Methoxy-2-methyl-3-(all-trans-polyprenyl)benzene-1,4-diol. S-Adenosyl-L-methionine + 2-Methoxy-6-all-trans-polyprenyl-1,4-benzoquinol <=> S-Adenosyl-L-homocysteine + 5-Methoxy-2-methyl-3-(all-trans-polyprenyl)benzene-1,4-diol (R09737, EC 2.1.1.201). Catalysed by demethylmenaquinone methyltransferase / 2-methoxy-6-polyprenyl-1,4-benzoquinol methylase: NGK_0471.
8. 5-Methoxy-2-methyl-3-(all-trans-polyprenyl)benzene-1,4-diol => 3-Demethylubiquinol. Reaction R12067. No gene is listed for this step.
9. 3-Demethylubiquinol => Ubiquinol. S-Adenosyl-L-methionine + 3-Demethylubiquinol <=> S-Adenosyl-L-homocysteine + Ubiquinol (R12657, EC 2.1.1.64). Catalysed by 2-polyprenyl-6-hydroxyphenyl methylase / 3-demethylubiquinone-9 3-methyltransferase: NGK_2536.

Reaction sequence 15 (genes listed for only part of it):
1. Sulfur-carrier protein => Adenylyl-[sulfur-carrier protein]. Reaction R07459. No gene is listed for this step.
2. Adenylyl-[sulfur-carrier protein] => Thiocarboxy-[sulfur-carrier protein]. Reaction R07461. No gene is listed for this step.
3. New starting compound: Glycine => Iminoglycine. Glycine + Oxygen <=> Iminoglycine + Hydrogen peroxide (R07463, EC 1.4.3.19). Catalysed by glycine oxidase: NGK_2230.
4. 1-Deoxy-D-xylulose 5-phosphate + Iminoglycine + Thiocarboxy-[sulfur-carrier protein] => 2-[(2R,5Z)-2-Carboxy-4-methylthiazol-5(2H)-ylidene]ethyl phosphate. 1-Deoxy-D-xylulose 5-phosphate + Iminoglycine + Thiocarboxy-[sulfur-carrier protein] <=> 2-[(2R,5Z)-2-Carboxy-4-methylthiazol-5(2H)-ylidene]ethyl phosphate + Sulfur-carrier protein + 2 H2O (R10247, EC 2.8.1.10). Catalysed by thiazole synthase: NGK_2234.
5. 2-[(2R,5Z)-2-Carboxy-4-methylthiazol-5(2H)-ylidene]ethyl phosphate => 2-(2-Carboxy-4-methylthiazol-5-yl)ethyl phosphate. Reaction R09977. No gene is listed for this step.
6. New starting compound: Aminoimidazole ribotide => 4-Amino-2-methyl-5-(phosphooxymethyl)pyrimidine. Aminoimidazole ribotide + S-Adenosyl-L-methionine <=> 4-Amino-2-methyl-5-(phosphooxymethyl)pyrimidine + 5'-Deoxyadenosine + L-Methionine + Formate + CO (R03472, EC 4.1.99.17). Catalysed by phosphomethylpyrimidine synthase: NGK_2195.
7. 4-Amino-2-methyl-5-(phosphooxymethyl)pyrimidine => 4-Amino-5-hydroxymethyl-2-methylpyrimidine diphosphate. ATP + 4-Amino-2-methyl-5-(phosphooxymethyl)pyrimidine <=> ADP + 4-Amino-5-hydroxymethyl-2-methylpyrimidine diphosphate (R04509, EC 2.7.4.7). Catalysed by hydroxymethylpyrimidine/phosphomethylpyrimidine kinase: NGK_2018.
8. 4-Amino-5-hydroxymethyl-2-methylpyrimidine diphosphate + 2-(2-Carboxy-4-methylthiazol-5-yl)ethyl phosphate => Thiamin monophosphate. 4-Amino-5-hydroxymethyl-2-methylpyrimidine diphosphate + 2-(2-Carboxy-4-methylthiazol-5-yl)ethyl phosphate <=> Thiamin monophosphate + Diphosphate + CO2 (R10712, EC 2.5.1.3). Catalysed by thiamine-phosphate pyrophosphorylase: NGK_2231.
9. Thiamin monophosphate => Thiamin diphosphate. ATP + Thiamin monophosphate <=> ADP + Thiamin diphosphate (R00617, EC 2.7.4.16). Catalysed by thiamine-monophosphate kinase: NGK_1873.

Reaction sequence 16 (genes listed for only part of it):
1. D-Erythrose 4-phosphate <=> 4-Phospho-D-erythronate. Reaction R01825. No gene is listed for this step.
2. 4-Phospho-D-erythronate <=> 2-Oxo-3-hydroxy-4-phosphobutanoate. Reaction R04210. No gene is listed for this step.
3. 2-Oxo-3-hydroxy-4-phosphobutanoate <=> O-Phospho-4-hydroxy-L-threonine. O-Phospho-4-hydroxy-L-threonine + 2-Oxoglutarate <=> 2-Oxo-3-hydroxy-4-phosphobutanoate + L-Glutamate (R05085, EC 2.6.1.52). Catalysed by phosphoserine aminotransferase: NGK_1500.
4. O-Phospho-4-hydroxy-L-threonine => 2-Amino-3-oxo-4-phosphonooxybutyrate. O-Phospho-4-hydroxy-L-threonine + NAD+ <=> 2-Amino-3-oxo-4-phosphonooxybutyrate + NADH + H+ (R05681, EC 1.1.1.262). Catalysed by 4-hydroxythreonine-4-phosphate dehydrogenase: NGK_2488.
5. 2-Amino-3-oxo-4-phosphonooxybutyrate => 3-Amino-2-oxopropyl phosphate. 2-Amino-3-oxo-4-phosphonooxybutyrate <=> 3-Amino-2-oxopropyl phosphate + CO2 (R07406, EC 1.1.1.262). Catalysed by 4-hydroxythreonine-4-phosphate dehydrogenase: NGK_2488.
6. 3-Amino-2-oxopropyl phosphate => Pyridoxine phosphate. 3-Amino-2-oxopropyl phosphate + 1-Deoxy-D-xylulose 5-phosphate <=> Pyridoxine phosphate + Orthophosphate + 2 H2O (R05838, EC 2.6.99.2). Catalysed by pyridoxine 5-phosphate synthase: NGK_1790.
7. Pyridoxine phosphate => Pyridoxal phosphate. Pyridoxine phosphate + Oxygen <=> Hydrogen peroxide + Pyridoxal phosphate (R00278, EC 1.4.3.5). Catalysed by pyridoxamine 5'-phosphate oxidase: NGK_1250.

Reaction sequence 17 (genes listed for only part of it):
1. L-Valine <=> 3-Methyl-2-oxobutanoic acid. L-Valine + 2-Oxoglutarate <=> 3-Methyl-2-oxobutanoic acid + L-Glutamate (R01214, EC 2.6.1.42). Catalysed by branched-chain amino acid aminotransferase: NGK_2052.
2. 3-Methyl-2-oxobutanoic acid => 2-Dehydropantoate. 5,10-Methylenetetrahydrofolate + 3-Methyl-2-oxobutanoic acid + H2O <=> Tetrahydrofolate + 2-Dehydropantoate (R01226, EC 2.1.2.11). Catalysed by 3-methyl-2-oxobutanoate hydroxymethyltransferase: NGK_0605.
3. 2-Dehydropantoate => (R)-Pantoate. Reaction R02472. No gene is listed for this step.
4. New starting compound: L-Aspartate => beta-Alanine. L-Aspartate <=> beta-Alanine + CO2 (R00489, EC 4.1.1.11). Catalysed by aspartate 1-decarboxylase: NGK_1295.
5. (R)-Pantoate + beta-Alanine => Pantothenate. ATP + (R)-Pantoate + beta-Alanine <=> AMP + Diphosphate + Pantothenate (R02473, EC 6.3.2.1). Catalysed by pantoate--beta-alanine ligase: NGK_0607.

Further reactions:
- Uroporphyrinogen III => Precorrin 2. 2 S-Adenosyl-L-methionine + Uroporphyrinogen III <=> 2 S-Adenosyl-L-homocysteine + Precorrin 2 (R03194, EC 2.1.1.107). Catalysed by uroporphyrin-III C-methyltransferase: NGK_0517.
- Demethylmenaquinol => Menaquinol. Demethylmenaquinol + S-Adenosyl-L-methionine <=> Menaquinol + S-Adenosyl-L-homocysteine (R09736, EC 2.1.1.163). Catalysed by demethylmenaquinone methyltransferase / 2-methoxy-6-polyprenyl-1,4-benzoquinol methylase: NGK_0471.
- Coproporphyrin III => Fe-coproporphyrin III. Fe-coproporphyrin III + 2 H+ <=> Coproporphyrin III + Fe2+ (R11329, EC 4.99.1.9). Catalysed by protoporphyrin/coproporphyrin ferrochelatase: NGK_0441.
- D-Glucose 1-phosphate => UDP-glucose. UTP + D-Glucose 1-phosphate <=> Diphosphate + UDP-glucose (R00289, EC 2.7.7.9). Catalysed by UTP--glucose-1-phosphate uridylyltransferase: NGK_0355.
- 8-Amino-7-(carboxyamino)nonanoate => Dethiobiotin. 8-Amino-7-(carboxyamino)nonanoate + ATP <=> Dethiobiotin + ADP + Orthophosphate (R12934, EC 6.3.3.3). Catalysed by dethiobiotin synthetase: NGK_0458.
- Chorismate => 4-Amino-4-deoxychorismate. Chorismate + L-Glutamine <=> 4-Amino-4-deoxychorismate + L-Glutamate (R01716, EC 2.6.1.85). Catalysed by para-aminobenzoate synthetase / 4-amino-4-deoxychorismate lyase: NGK_2583.
- 4-Amino-4-deoxychorismate => 4-Aminobenzoate. 4-Amino-4-deoxychorismate <=> 4-Aminobenzoate + Pyruvate (R05553, EC 4.1.3.38). Catalysed by para-aminobenzoate synthetase / 4-amino-4-deoxychorismate lyase: NGK_2583.
- GTP => 7,8-Dihydroneopterin 3'-triphosphate. GTP + H2O <=> 7,8-Dihydroneopterin 3'-triphosphate + Formate (R00424, EC 3.5.4.16). Catalysed by GTP cyclohydrolase IB: NGK_0547.
- 7,8-Dihydroneopterin 3'-triphosphate => 6-Pyruvoyltetrahydropterin. 7,8-Dihydroneopterin 3'-triphosphate <=> 6-Pyruvoyltetrahydropterin + Triphosphate (R04286, EC 4.2.3.12). Catalysed by 6-pyruvoyltetrahydropterin/6-carboxytetrahydropterin synthase: NGK_0177.
- 4-Methyl-5-(2-phosphooxyethyl)thiazole + 4-Amino-5-hydroxymethyl-2-methylpyrimidine diphosphate => Thiamin monophosphate. 4-Amino-5-hydroxymethyl-2-methylpyrimidine diphosphate + 4-Methyl-5-(2-phosphooxyethyl)thiazole <=> Diphosphate + Thiamin monophosphate (R03223, EC 2.5.1.3). Catalysed by thiamine-phosphate pyrophosphorylase: NGK_2231.
- NAD+ => NADP+. ATP + NAD+ <=> ADP + NADP+ (R00104, EC 2.7.1.23). Catalysed by NAD+ kinase: NGK_0550.
- Dihydrofolate <=> Folate. Dihydrofolate + NAD+ <=> Folate + NADH + H+ (R02235, EC 1.5.1.3). Catalysed by dihydrofolate reductase: NGK_2087.
- Folate => Tetrahydrofolate. Tetrahydrofolate + 2 NAD+ <=> Folate + 2 NADH + 2 H+ (R00937, EC 1.5.1.3). Catalysed by dihydrofolate reductase: NGK_2087.
- Tetrahydrofolate <=> THF-L-glutamate. ATP + Tetrahydrofolate + L-Glutamate <=> ADP + Orthophosphate + THF-L-glutamate (R00942, EC 6.3.2.17). Catalysed by dihydrofolate synthase / folylpolyglutamate synthase: NGK_0409.
- Folate => Tetrahydrofolate. Tetrahydrofolate + 2 NADP+ <=> Folate + 2 NADPH + 2 H+ (R00940, EC 1.5.1.3). Catalysed by dihydrofolate reductase: NGK_2087.
- Dihydrofolate <=> Folate. Dihydrofolate + NADP+ <=> Folate + NADPH + H+ (R02236, EC 1.5.1.3). Catalysed by dihydrofolate reductase: NGK_2087.
- 4-Amino-5-hydroxymethyl-2-methylpyrimidine => 4-Amino-2-methyl-5-(phosphooxymethyl)pyrimidine. ATP + 4-Amino-5-hydroxymethyl-2-methylpyrimidine <=> ADP + 4-Amino-2-methyl-5-(phosphooxymethyl)pyrimidine (R03471, EC 2.7.1.49). Catalysed by hydroxymethylpyrimidine/phosphomethylpyrimidine kinase: NGK_2018.
- Enzyme N6-(dihydrolipoyl)lysine <=> Enzyme N6-(lipoyl)lysine. Enzyme N6-(dihydrolipoyl)lysine + NAD+ <=> Enzyme N6-(lipoyl)lysine + NADH + H+ (R07618, EC 1.8.1.4). Catalysed by dihydrolipoyl dehydrogenase: NGK_0874, NGK_0885, NGK_1362.
- L-Methionine => S-Adenosyl-L-methionine. Orthophosphate + Diphosphate + S-Adenosyl-L-methionine <=> ATP + L-Methionine + H2O (R00177, EC 2.5.1.6). Catalysed by S-adenosylmethionine synthetase: NGK_0150.
- Nicotinamide => Nicotinate. Nicotinamide + H2O <=> Nicotinate + Ammonia (R01268, EC 3.5.1.19). Catalysed by nicotinamidase/pyrazinamidase: NGK_2318.
- Nicotinate => Nicotinate D-ribonucleotide. Nicotinate D-ribonucleotide + Diphosphate + ADP + Orthophosphate <=> Nicotinate + 5-Phospho-alpha-D-ribose 1-diphosphate + ATP + H2O + H+ (R01724, EC 6.3.4.21). Catalysed by nicotinate phosphoribosyltransferase: NGK_0833.
- L-Cysteine => [Enzyme]-S-sulfanylcysteine. [Enzyme]-cysteine + L-Cysteine <=> [Enzyme]-S-sulfanylcysteine + L-Alanine (R07460, EC 2.8.1.7). Catalysed by cysteine desulfurase: NGK_1278.
- 7,8-Dihydrobiopterin => Tetrahydrobiopterin. Tetrahydrobiopterin + NADP+ <=> 7,8-Dihydrobiopterin + NADPH + H+ (R11765, EC 1.5.1.3). Catalysed by dihydrofolate reductase: NGK_2087.
- THF-polyglutamate <=> THF-polyglutamate. ATP + THF-polyglutamate(n) + L-Glutamate <=> ADP + Orthophosphate + THF-polyglutamate(n+1) (R04241, EC 6.3.2.17). Catalysed by dihydrofolate synthase / folylpolyglutamate synthase: NGK_0409.

The pathway described above: Biosynthesis of cofactors - Neisseria gonorrhoeae NCCP11945
KEGG pathway ngk01240
Class: Pathway map

Modules complete in this genome:
- Tetrahydrofolate biosynthesis, GTP => THF (M00126)
- Adenine ribonucleotide biosynthesis, IMP => ADP,ATP (M00049)
- De novo pyrimidine biosynthesis, glutamine (+ PRPP) => UMP (M00051)
- Pyrimidine ribonucleotide biosynthesis, UMP => UDP/UTP,CDP/CTP (M00052)
- C1-unit interconversion, prokaryotes (M00140)
- NAD biosynthesis, aspartate => quinolinate => NAD (M00115)
- Glutathione biosynthesis, glutamate => glutathione (M00118)
- Coenzyme A biosynthesis, pantothenate => CoA (M00120)
- Heme biosynthesis, plants and bacteria, glutamate => heme (M00121)
- Biotin biosynthesis, pimeloyl-ACP/CoA => biotin (M00123)
- Pimeloyl-ACP biosynthesis, BioC-BioH pathway, malonyl-ACP => pimeloyl-ACP (M00572)
- Lipoic acid biosynthesis, plants and bacteria, octanoyl-ACP => dihydrolipoyl-E2/H (M00881)
